Pathway: Sulfur cycle - Nicotiana sylvestris (wood tobacco)
KEGG pathway nsy01320
Organism: Nicotiana sylvestris (wood tobacco) (Eukaryotes > Plants > Eudicots > Nightshade family)
Derived from the reference map by orthology, which does not show that the pathway is active here.
Class: Pathway map

## Assimilatory sulfate reduction, plants, sulfate => H2S (module M00987, complete in this genome)
1) Sulfate => Adenylyl sulfate. ATP + Sulfate <=> Diphosphate + Adenylyl sulfate (R00529, EC 2.7.7.4). Catalysed by 3'-phosphoadenosine 5'-phosphosulfate synthase: 104213769, 104227790, 104234839.
2) Adenylyl sulfate => Sulfite. AMP + Sulfite + Glutathione disulfide <=> Adenylyl sulfate + 2 Glutathione (R05717, EC 1.8.4.9). Catalysed by adenylyl-sulfate reductase (glutathione): 104218889, 104248308, 104249938.
3) Sulfite => Hydrogen sulfide. Hydrogen sulfide + 6 Oxidized ferredoxin + 3 H2O <=> Sulfite + 6 Reduced ferredoxin + 6 H+ (R00859, EC 1.8.7.1). Catalysed by sulfite reductase (ferredoxin): 104235877.

## Further reactions
- Adenylyl sulfate => 3'-Phosphoadenylyl sulfate. ATP + Adenylyl sulfate <=> ADP + 3'-Phosphoadenylyl sulfate (R00509, EC 2.7.1.25). Catalysed by adenylylsulfate kinase: 104215352, 104234483, 104235913, 104243758; 3'-phosphoadenosine 5'-phosphosulfate synthase: 104213769, 104227790, 104234839.
- Hydrogen sulfide => L-Cysteine. O-Acetyl-L-serine + Hydrogen sulfide <=> L-Cysteine + Acetate (R00897, EC 2.5.1.47). Catalysed by cysteine synthase: 104219371, 104224385, 104226698, 104232801; L-3-cyanoalanine synthase/ cysteine synthase: 104231967, 104243686.

## Modules complete in this genome
- Cysteine biosynthesis, serine => cysteine (M00021)
- Assimilatory sulfate reduction, plants, sulfate => H2S (M00987)
